One subsystem of gapseq_com (YunliEricHsieh/IMIC), a genome-scale metabolic model of an organism or community that the file does not name: 7 reactions and 8 genes.
The model file names no subsystems; reactions are grouped by the subsystem or pathway that their identifiers have in BiGG, VMH, KEGG or MetaCyc, so a group may be only a fragment of its pathway.

1. Isopentenyl-diphosphate delta3-delta2-isomerase
   Isopentenyldiphosphate-c0 -> DMAPP-c0  (c 8)
   Genes: HLX50_11720

2. GPPSYN-RXN
   DMAPP-c0 + Isopentenyldiphosphate-c0 -> H+-c0 + Geranyldiphosphate-c0 + PPi-c0  (c 8)
   Genes: HLX50_04925

3. Geranyl-diphosphate:isopentenyl-diphosphate geranyltrans-transferase
   Geranyldiphosphate-c0 + Isopentenyldiphosphate-c0 -> H+-c0 + PPi-c0 + Farnesyldiphosphate-c0  (c 8)
   Genes: HLX50_04225

4. GPPSYN-RXN
   H+-c0 + Geranyldiphosphate-c0 + PPi-c0 -> DMAPP-c0 + Isopentenyldiphosphate-c0  (c 8)
   Genes: HLX50_10080 or HLX50_22065

5. Isopentenyl-diphosphate delta3-delta2-isomerase
   DMAPP-c0 -> Isopentenyldiphosphate-c0  (c 8)
   Genes: HLX50_06850

6. Isopentenyl phosphate isomerase
   Isopentenyl phosphate-c0 -> DMAP-c0  (c 8)
   Genes: HLX50_22365

7. Isopentenyl phosphate isomerase
   DMAP-c0 -> Isopentenyl phosphate-c0  (c 8)
   Genes: HLX50_20660

Subsystem: all-trans-farnesol biosynthesis